One subsystem of AGORA2 Enterococcus faecalis B1678, a genome-scale metabolic model of Enterococcus faecalis B1678, version 2.01: 182 reactions and 125 genes.

1. Demand for ATP, Cytosolic
   ATP + H2O => ADP + H+ + phosphate  (cytosol)

2. DNA replication
   => DNA replication  (cytosol)
   Genes: Enterococcus_faecalis_B1678__.RAST.CDS.1320 and Enterococcus_faecalis_B1678__.RAST.CDS.2095 and Enterococcus_faecalis_B1678__.RAST.CDS.2110 and Enterococcus_faecalis_B1678__.RAST.CDS.1319 and (Enterococcus_faecalis_B1678__.RAST.CDS.1025 or Enterococcus_faecalis_B1678__.RAST.CDS.1041 or Enterococcus_faecalis_B1678__.RAST.CDS.1007 or Enterococcus_faecalis_B1678__.RAST.CDS.1096 or Enterococcus_faecalis_B1678__.RAST.CDS.1071 or Enterococcus_faecalis_B1678__.RAST.CDS.53) and Enterococcus_faecalis_B1678__.RAST.CDS.3203 and Enterococcus_faecalis_B1678__.RAST.CDS.544 and Enterococcus_faecalis_B1678__.RAST.CDS.517 and Enterococcus_faecalis_B1678__.RAST.CDS.2111 and Enterococcus_faecalis_B1678__.RAST.CDS.2183 and Enterococcus_faecalis_B1678__.RAST.CDS.2122 and Enterococcus_faecalis_B1678__.RAST.CDS.2182 and unknown gene and Enterococcus_faecalis_B1678__.RAST.CDS.2215 and Enterococcus_faecalis_B1678__.RAST.CDS.50 and Enterococcus_faecalis_B1678__.RAST.CDS.1629 and (Enterococcus_faecalis_B1678__.RAST.CDS.2678 or Enterococcus_faecalis_B1678__.RAST.CDS.1858 or Enterococcus_faecalis_B1678__.RAST.CDS.1472) and Enterococcus_faecalis_B1678__.RAST.CDS.47 and Enterococcus_faecalis_B1678__.RAST.CDS.51 and Enterococcus_faecalis_B1678__.RAST.CDS.3185 and unknown gene and Enterococcus_faecalis_B1678__.RAST.CDS.46 and Enterococcus_faecalis_B1678__.RAST.CDS.2927

3. Protein biosynthesis
   => Protein biosynthesis  (cytosol)
   Genes: (Enterococcus_faecalis_B1678__.RAST.CDS.211 or Enterococcus_faecalis_B1678__.RAST.CDS.1187 or Enterococcus_faecalis_B1678__.RAST.CDS.615) and (Enterococcus_faecalis_B1678__.RAST.CDS.3275 or Enterococcus_faecalis_B1678__.RAST.CDS.1190 or Enterococcus_faecalis_B1678__.RAST.CDS.3156 or Enterococcus_faecalis_B1678__.RAST.CDS.616) and Enterococcus_faecalis_B1678__.RAST.CDS.197 and Enterococcus_faecalis_B1678__.RAST.CDS.2883 and Enterococcus_faecalis_B1678__.RAST.CDS.2461 and Enterococcus_faecalis_B1678__.RAST.CDS.1699 and Enterococcus_faecalis_B1678__.RAST.CDS.1322 and Enterococcus_faecalis_B1678__.RAST.CDS.535 and Enterococcus_faecalis_B1678__.RAST.CDS.225 and Enterococcus_faecalis_B1678__.RAST.CDS.209 and unknown gene and Enterococcus_faecalis_B1678__.RAST.CDS.213 and Enterococcus_faecalis_B1678__.RAST.CDS.208 and Enterococcus_faecalis_B1678__.RAST.CDS.2889 and Enterococcus_faecalis_B1678__.RAST.CDS.487 and (Enterococcus_faecalis_B1678__.RAST.CDS.2303 or Enterococcus_faecalis_B1678__.RAST.CDS.1233) and Enterococcus_faecalis_B1678__.RAST.CDS.3144 and Enterococcus_faecalis_B1678__.RAST.CDS.542 and Enterococcus_faecalis_B1678__.RAST.CDS.206 and (Enterococcus_faecalis_B1678__.RAST.CDS.4 or Enterococcus_faecalis_B1678__.RAST.CDS.139) and Enterococcus_faecalis_B1678__.RAST.CDS.2525 and Enterococcus_faecalis_B1678__.RAST.CDS.1324 and Enterococcus_faecalis_B1678__.RAST.CDS.191 and Enterococcus_faecalis_B1678__.RAST.CDS.216 and Enterococcus_faecalis_B1678__.RAST.CDS.1555 and Enterococcus_faecalis_B1678__.RAST.CDS.45 and Enterococcus_faecalis_B1678__.RAST.CDS.1700 and Enterococcus_faecalis_B1678__.RAST.CDS.200 and Enterococcus_faecalis_B1678__.RAST.CDS.198 and Enterococcus_faecalis_B1678__.RAST.CDS.1589 and Enterococcus_faecalis_B1678__.RAST.CDS.205 and Enterococcus_faecalis_B1678__.RAST.CDS.214 and Enterococcus_faecalis_B1678__.RAST.CDS.215 and Enterococcus_faecalis_B1678__.RAST.CDS.2952 and Enterococcus_faecalis_B1678__.RAST.CDS.3142 and Enterococcus_faecalis_B1678__.RAST.CDS.222 and Enterococcus_faecalis_B1678__.RAST.CDS.2924 and Enterococcus_faecalis_B1678__.RAST.CDS.3277 and Enterococcus_faecalis_B1678__.RAST.CDS.221 and Enterococcus_faecalis_B1678__.RAST.CDS.2524 and Enterococcus_faecalis_B1678__.RAST.CDS.201 and (Enterococcus_faecalis_B1678__.RAST.CDS.1141 or Enterococcus_faecalis_B1678__.RAST.CDS.1633 or Enterococcus_faecalis_B1678__.RAST.CDS.1188) and Enterococcus_faecalis_B1678__.RAST.CDS.1753 and Enterococcus_faecalis_B1678__.RAST.CDS.2890 and Enterococcus_faecalis_B1678__.RAST.CDS.223 and Enterococcus_faecalis_B1678__.RAST.CDS.2859 and Enterococcus_faecalis_B1678__.RAST.CDS.56 and Enterococcus_faecalis_B1678__.RAST.CDS.1504 and Enterococcus_faecalis_B1678__.RAST.CDS.3143 and Enterococcus_faecalis_B1678__.RAST.CDS.210 and Enterococcus_faecalis_B1678__.RAST.CDS.1557 and Enterococcus_faecalis_B1678__.RAST.CDS.257 and Enterococcus_faecalis_B1678__.RAST.CDS.1518 and (Enterococcus_faecalis_B1678__.RAST.CDS.2774 or Enterococcus_faecalis_B1678__.RAST.CDS.3110) and Enterococcus_faecalis_B1678__.RAST.CDS.2898 and Enterococcus_faecalis_B1678__.RAST.CDS.199 and Enterococcus_faecalis_B1678__.RAST.CDS.217 and Enterococcus_faecalis_B1678__.RAST.CDS.212 and Enterococcus_faecalis_B1678__.RAST.CDS.641 and Enterococcus_faecalis_B1678__.RAST.CDS.203 and Enterococcus_faecalis_B1678__.RAST.CDS.642 and Enterococcus_faecalis_B1678__.RAST.CDS.88 and Enterococcus_faecalis_B1678__.RAST.CDS.192 and Enterococcus_faecalis_B1678__.RAST.CDS.52 and Enterococcus_faecalis_B1678__.RAST.CDS.252 and Enterococcus_faecalis_B1678__.RAST.CDS.54 and Enterococcus_faecalis_B1678__.RAST.CDS.204 and Enterococcus_faecalis_B1678__.RAST.CDS.2262 and Enterococcus_faecalis_B1678__.RAST.CDS.207 and Enterococcus_faecalis_B1678__.RAST.CDS.295 and Enterococcus_faecalis_B1678__.RAST.CDS.1394 and Enterococcus_faecalis_B1678__.RAST.CDS.1958 and Enterococcus_faecalis_B1678__.RAST.CDS.1323 and Enterococcus_faecalis_B1678__.RAST.CDS.492 and Enterococcus_faecalis_B1678__.RAST.CDS.202 and Enterococcus_faecalis_B1678__.RAST.CDS.86 and Enterococcus_faecalis_B1678__.RAST.CDS.1503

4. RNA transcription
   => RNA transcription  (cytosol)
   Genes: Enterococcus_faecalis_B1678__.RAST.CDS.1774 and Enterococcus_faecalis_B1678__.RAST.CDS.518 and Enterococcus_faecalis_B1678__.RAST.CDS.1775 and Enterococcus_faecalis_B1678__.RAST.CDS.647 and unknown gene and Enterococcus_faecalis_B1678__.RAST.CDS.2462 and Enterococcus_faecalis_B1678__.RAST.CDS.2096 and unknown gene and Enterococcus_faecalis_B1678__.RAST.CDS.648 and Enterococcus_faecalis_B1678__.RAST.CDS.1848 and Enterococcus_faecalis_B1678__.RAST.CDS.2129 and Enterococcus_faecalis_B1678__.RAST.CDS.224 and Enterococcus_faecalis_B1678__.RAST.CDS.44

Boundary reactions, cytosol, leaves the system: 2-(Hydroxymethyl)phenol; 4-Hydroxy-benzyl alcohol; 5-deoxyribose; 5-Methylthio-D-ribose; glycolaldehyde; Hydroquinone; Sodium; KDO(2)-lipid IV(A) with laurate; teichuronic acid (GlcA + GalNac, 45 repeating unit).

Boundary reactions, cytosol, both ways: 4,5-dihydroxy-2,3-pentanedione; Produced biomass; Peptidoglycan polymer (n-1 subunits).

Boundary reactions, extracellular space, both ways: 1,5-Diaminopentane; 2-Oxobutanoate; L-dopa; 4-Aminobenzoate; 4-Amino-5-hydroxymethyl-2-methylpyrimidine; 5-Fluorouracil; 5-Methyltetrahydrofolate; 7-Aminoclonazepam; Acetate; Acetaldehyde; N-acetyl-D-glucosamine; (R)-Acetoin; Adenine; Adenosine; Adenosylcobalamin; L-alanine; L-alanyl-L-aspartate; L-alanyl-L-glutamine; L-alanyl-L-glutamate; L-alanylglycine; L-alanyl-L-histidine; L-alanyl-L-leucine; L-alanyl-L-threonine; Allantoin; 7-Amino Nitrozepam; L-arabinose; Arbutin; L-arginine; Arsenobetaine; L-asparagine; L-aspartate; Biotin; calcium(2+); Cob(I)alamin; Cob(II)alamin; Cadmium; cellobiose; L-cysteinylglycine; Chloramphenicol; Choline; Choline sulfate; Citrate; Chloride; Carbon dioxide; Co2+; L-Carnitine; cytosine; crotonobetaine; Cu2+; L-cysteine; Clonazepam; Gemcitabine; 2,2-Difluorodeoxyuridine; Dopamine; 2-deoxy-D-ribose; Ethanolamine; Ethanol; 5-Fluorocytosine; Fe2+; Fe3+; Ferrichrome; Folate; Formate; D-Fructose; D-Galactose; galactitol; D-Glucosamine; gamma-butyrobetaine; D-glucose; D-gluconate; L-glutamine; L-glutamate; Glycine; Glycyl-L-asparagine; Glycyl-L-aspartate; glycine betaine; Glycerol; Gly-Cys; Glycyl-L-glutamine; Glycyl-L-glutamate; Glycylleucine; Glycyl-L-methionine; Glycylphenylalanine; Glycylproline; Glycyl-L-tyrosine; Guanine; proton; Water; Hydrogen sulfide; Hg2+; L-histidine; Hypoxanthine; L-isoleucine; potassium; Kestose (2 fru, 1 glc inulin-type fructo-oligosaccharide); Kestopentaose (4 fru, 1 glc inulin-type fructo-oligosaccharide); Kestotetraose (3 fru, 1 glc inulin-type fructo-oligosaccharide); L-lactate; Lactulose; Lactose; L-leucine; L-lysine; L-malate; Maltose; Maltohexaose; maltotriose; D-Mannose; D-Methionine; L-methionine; L-methionyl-L-alanine; L-methionine-R-sulfoxide; L-Methionine Sulfoxide; magnesium; Mn2+; D-Mannitol; Menaquinone 7; Menaquinone 8; Sodium; Nicotinate; Nitrosochloramphenicol; Ammonium; NMN; Nitrite; Nitrate; Nitrazepam, Benzalin, Neozepam; O2; octadecanoate (n-C18:0); Ornithine; Lead; L-phenylalanine; Protoheme; hydrogenphosphate; (R)-Pantothenate; Diphosphate; L-proline; Putrescine; Pyridoxamine; Pyridoxal; Pyridoxine; Pyruvate; Ubiquinone-8; R406; R788 (Fostamatinib); D-ribose; Riboflavin; Salicin; D-glucitol; L-serine; sulfate; Spermidine.

Boundary reactions, extracellular space, both ways: Succinate; Sucrose; 5,6,7,8-Tetrahydrofolate; Thiamin; L-threonine; trimethylamine; Trimethylamine N-oxide; Trehalose; L-tryptophan; Tyramine; L-tyrosine; uracil; Urea; L-valine; Xanthine; Zinc.

Subsystem: Exchange/demand reaction